De Novo Triacylglycerol Biosynthesis TG(22:0/18:0/i-22:0) (SMP0036157, PW037059)

Organism: Homo sapiens
Category: Metabolic

Steps:
1. NADH + Dihydroxyacetone phosphate + Hydrogen Ion => NAD + Glycerol 3-phosphate; enzyme: Glycerol-3-phosphate dehydrogenase [NAD(+)], cytoplasmic (GPD1)
2. Docosanoyl-CoA + Glycerol 3-phosphate => Coenzyme A + LPA(22:0/0:0); enzyme: Glycerol-3-phosphate acyltransferase 1, mitochondrial (GPAM)
3. Stearoyl-CoA + LPA(22:0/0:0) => Coenzyme A + PA(22:0/18:0); enzyme: 1-acyl-sn-glycerol-3-phosphate acyltransferase alpha (AGPAT1)
4. Water + PA(22:0/18:0) => DG(22:0/18:0/0:0) + Phosphate; enzyme: Phosphatidate phosphatase LPIN1 (LPIN1)
5. Isodocosanoyl-CoA + DG(22:0/18:0/0:0) => Coenzyme A + TG(22:0/18:0/i-22:0); enzyme: Diacylglycerol O-acyltransferase 1 (DGAT1)

Linked pathways:
Glycolysis via Dihydroxyacetone phosphate

Proteins:
Glycerol-3-phosphate acyltransferase 1, mitochondrial (GPAM, Q9HCL2); Glycerol-3-phosphate dehydrogenase [NAD(+)], cytoplasmic (GPD1, P21695); 1-acyl-sn-glycerol-3-phosphate acyltransferase alpha (AGPAT1, Q99943); Diacylglycerol O-acyltransferase 1 (DGAT1, O75907); Phosphatidate phosphatase LPIN1 (LPIN1, Q14693)

Metabolites:
Coenzyme A; DG(22:0/18:0/0:0); Dihydroxyacetone phosphate; Docosanoyl-CoA; Glycerol 3-phosphate; Hydrogen Ion; Isodocosanoyl-CoA; LPA(22:0/0:0); NAD; NADH; PA(22:0/18:0); Phosphate; Stearoyl-CoA; TG(22:0/18:0/i-22:0); Water

Summary:
A triglyceride (TG, triacylglycerol, TAG, or triacylglyceride) is an ester derived from glycerol and three fatty acids. Triglycerides are the main constituents of body fat in humans and other animals, as well as vegetable fat. They are also present in the blood to enable the bidirectional transference of adipose fat and blood glucose from the liver, and are a major component of human skin oils. (Wikipedia) De novo biosynthesis of triglycerides is also known as the phosphatidic acid pathway, and it is mainly associated with the liver and adipose tissue. All membrane-localized enzymes are coloured dark green in the image. First, dihydroxyacetone phosphate (or glycerone phosphate) from glycolysis is used by the cytosolic enzyme glycerol-3-phosphate dehydrogenase [NAD(+)] to synthesize sn-glycerol 3-phosphate. Second, the mitochondrial outer membrane enzyme glycerol-3-phosphate acyltransferase esterifies an acyl-group to the sn-1 position of sn-glycerol 3-phosphate to form 1-acyl-sn-glycerol 3-phosphate (lysophosphatidic acid or LPA). The next three steps are localized to the endoplasmic reticulum membrane. The enzyme 1-acyl-sn-glycerol-3-phosphate acyltransferase converts LPA into phosphatidic acid (1,2-diacyl-sn-glycerol 3-phosphate) by esterifying an acyl-group to the sn-2 position of the glycerol backbone. Next, magnesium-dependent phosphatidate phosphatase catalyzes the conversion of phosphatidic acid into diacylglycerol. Last, the enzyme diacylglycerol O-acyltransferase synthesizes triacylglycerol from diacylglycerol and a fatty acyl-CoA.

References:
PMID 18238778, PMID 21873652, PMID 16214399, PMID 8944226, PMID 24549054, PMID 7772607, PMID 14702039, PMID 17974005